ecModel_batch (SysBioChalmers/EnzymeConstrained_humanModels): Omega-3 fatty acid metabolism
Organism: Homo sapiens
189 reactions and 38 genes.

1. (arm)
   H+ + linolenoyl-CoA + NADPH + O2 → pmet_HMR_2472  (cytosol)
   Genes: FADS2 or FADS1 or FADS3

2. (No1)
   0.0073409 prot_O95864 [extracellular] + pmet_HMR_2472 [cytosol] → (6Z,9Z,12Z,15Z)-octadecatetraenoyl-CoA [cytosol] + 2 H2O [cytosol] + NADP+ [cytosol]
   Genes: FADS2

3. (arm)
   (6Z,9Z,12Z,15Z)-octadecatetraenoyl-CoA + H+ + malonyl-CoA → pmet_HMR_2475  (cytosol)
   Genes: ELOVL5 or ELOVL1 or ELOVL4 or ELOVL6 or ELOVL2

4. (No1)
   0.00010288 prot_Q9NYP7 [extracellular] + pmet_HMR_2475 [cytosol] → 3-keto-eicosa-8,11,14,17-all-cis-tetraenoyl-CoA [cytosol] + CO2 [cytosol] + CoA [cytosol]
   Genes: ELOVL5

5. (No1)
   3-keto-eicosa-8,11,14,17-all-cis-tetraenoyl-CoA [cytosol] + H+ [cytosol] + NADPH [cytosol] + 4.7893e-05 prot_Q53GQ0 [extracellular] → 3(S)-hydroxy-all-cis-8,11,14,17-eicosatetraenoyl-CoA [cytosol] + NADP+ [cytosol]
   Genes: HSD17B12

6. (arm)
   3(S)-hydroxy-all-cis-8,11,14,17-eicosatetraenoyl-CoA → pmet_HMR_2480  (cytosol)
   Genes: HACD3 or HIGD2A or HACD1 or HACD4 or HACD2

7. (No1)
   6.6138e-11 prot_Q9P035 [extracellular] + pmet_HMR_2480 [cytosol] → eicosa-(2E,8Z,11Z,14Z,17Z)-pentaenoyl-CoA [cytosol] + H2O [cytosol]
   Genes: HACD3

8. (No1)
   eicosa-(2E,8Z,11Z,14Z,17Z)-pentaenoyl-CoA [cytosol] + H+ [cytosol] + NADPH [cytosol] + 0.0016244 prot_Q9NZ01 [extracellular] → (8Z,11Z,14Z,17Z)-eicosatetraenoyl-CoA [cytosol] + NADP+ [cytosol]
   Genes: TECR

9. (arm)
   (8Z,11Z,14Z,17Z)-eicosatetraenoyl-CoA + H+ + NADPH + O2 → pmet_HMR_2484  (cytosol)
   Genes: FADS2 or FADS1 or FADS3

10. (No1)
   0.0073409 prot_O95864 [extracellular] + pmet_HMR_2484 [cytosol] → (5Z,8Z,11Z,14Z,17Z)-eicosapentaenoyl-CoA [cytosol] + 2 H2O [cytosol] + NADP+ [cytosol]
   Genes: FADS2

11. (arm)
   (5Z,8Z,11Z,14Z,17Z)-eicosapentaenoyl-CoA + H+ + malonyl-CoA → pmet_HMR_2486  (cytosol)
   Genes: ELOVL5 or ELOVL1 or ELOVL4 or ELOVL6 or ELOVL2

12. (No1)
   0.00010288 prot_Q9NYP7 [extracellular] + pmet_HMR_2486 [cytosol] → 3-oxo-docosa-7,10,13,16,19-all-cis-pentaenoyl-CoA [cytosol] + CO2 [cytosol] + CoA [cytosol]
   Genes: ELOVL5

13. (No1)
   3-oxo-docosa-7,10,13,16,19-all-cis-pentaenoyl-CoA [cytosol] + H+ [cytosol] + NADPH [cytosol] + 4.7893e-05 prot_Q53GQ0 [extracellular] → 3(S)-hydroxy-docosa-7,10,13,16,19-all-cis-pentaenoyl-CoA [cytosol] + NADP+ [cytosol]
   Genes: HSD17B12

14. (arm)
   3(S)-hydroxy-docosa-7,10,13,16,19-all-cis-pentaenoyl-CoA → pmet_HMR_2491  (cytosol)
   Genes: HACD3 or HIGD2A or HACD1 or HACD4 or HACD2

15. (No1)
   6.6138e-11 prot_Q9P035 [extracellular] + pmet_HMR_2491 [cytosol] → 2-trans-7,10,13,16,19-all-cis-docosahexaenoyl-CoA [cytosol] + H2O [cytosol]
   Genes: HACD3

16. (No1)
   2-trans-7,10,13,16,19-all-cis-docosahexaenoyl-CoA [cytosol] + H+ [cytosol] + NADPH [cytosol] + 0.0016244 prot_Q9NZ01 [extracellular] → (7Z,10Z,13Z,16Z,19Z)-docosapentaenoyl-CoA [cytosol] + NADP+ [cytosol]
   Genes: TECR

17. (arm)
   (7Z,10Z,13Z,16Z,19Z)-docosapentaenoyl-CoA + H+ + malonyl-CoA → pmet_HMR_2497  (cytosol)
   Genes: ELOVL5 or ELOVL1 or ELOVL4 or ELOVL6 or ELOVL2

18. (No1)
   0.00010288 prot_Q9NYP7 [extracellular] + pmet_HMR_2497 [cytosol] → 3-oxo-tetracosa-9,12,15,18,21-all-cis-pentaenoyl-CoA [cytosol] + CO2 [cytosol] + CoA [cytosol]
   Genes: ELOVL5

19. (No1)
   3-oxo-tetracosa-9,12,15,18,21-all-cis-pentaenoyl-CoA [cytosol] + H+ [cytosol] + NADPH [cytosol] + 4.7893e-05 prot_Q53GQ0 [extracellular] → 3(S)-hydroxy-tetracosa-9,12,15,18,21-all-cis-pentaenoyl-CoA [cytosol] + NADP+ [cytosol]
   Genes: HSD17B12

20. (arm)
   3(S)-hydroxy-tetracosa-9,12,15,18,21-all-cis-pentaenoyl-CoA → pmet_HMR_2501  (cytosol)
   Genes: HACD3 or HIGD2A or HACD1 or HACD4 or HACD2

21. (No1)
   6.6138e-11 prot_Q9P035 [extracellular] + pmet_HMR_2501 [cytosol] → 2-trans-9,12,15,18,21-all-cis-tetracosahexaenoyl-CoA [cytosol] + H2O [cytosol]
   Genes: HACD3

22. (No1)
   2-trans-9,12,15,18,21-all-cis-tetracosahexaenoyl-CoA [cytosol] + H+ [cytosol] + NADPH [cytosol] + 0.0016244 prot_Q9NZ01 [extracellular] → (9Z,12Z,15Z,18Z,21Z)-tetracosapentaenoyl-CoA [cytosol] + NADP+ [cytosol]
   Genes: TECR

23. (arm)
   (9Z,12Z,15Z,18Z,21Z)-tetracosapentaenoyl-CoA + H+ + NADH + O2 → pmet_HMR_2505  (cytosol)
   Genes: FADS2 or FADS1 or FADS3

24. (No1)
   0.0073409 prot_O95864 [extracellular] + pmet_HMR_2505 [cytosol] → (6Z,9Z,12Z,15Z,18Z,21Z)-tetracosahexaenoyl-CoA [cytosol] + 2 H2O [cytosol] + NAD+ [cytosol]
   Genes: FADS2

25. (No2)
   0.00079365 prot_O60427 [extracellular] + pmet_HMR_2505 [cytosol] → (6Z,9Z,12Z,15Z,18Z,21Z)-tetracosahexaenoyl-CoA [cytosol] + 2 H2O [cytosol] + NAD+ [cytosol]
   Genes: FADS1

26. (No3)
   0.00079365 prot_Q9Y5Q0 [extracellular] + pmet_HMR_2505 [cytosol] → (6Z,9Z,12Z,15Z,18Z,21Z)-tetracosahexaenoyl-CoA [cytosol] + 2 H2O [cytosol] + NAD+ [cytosol]
   Genes: FADS3

27. (No2)
   6.6138e-11 prot_Q9BW72 [extracellular] + pmet_HMR_2501 [cytosol] → 2-trans-9,12,15,18,21-all-cis-tetracosahexaenoyl-CoA [cytosol] + H2O [cytosol]
   Genes: HIGD2A

28. (No3)
   6.6138e-11 prot_B0YJ81 [extracellular] + pmet_HMR_2501 [cytosol] → 2-trans-9,12,15,18,21-all-cis-tetracosahexaenoyl-CoA [cytosol] + H2O [cytosol]
   Genes: HACD1

29. (No4)
   6.6138e-11 prot_Q5VWC8 [extracellular] + pmet_HMR_2501 [cytosol] → 2-trans-9,12,15,18,21-all-cis-tetracosahexaenoyl-CoA [cytosol] + H2O [cytosol]
   Genes: HACD4

30. (No5)
   6.6138e-11 prot_Q6Y1H2 [extracellular] + pmet_HMR_2501 [cytosol] → 2-trans-9,12,15,18,21-all-cis-tetracosahexaenoyl-CoA [cytosol] + H2O [cytosol]
   Genes: HACD2

31. (No2)
   0.00010288 prot_Q9BW60 [extracellular] + pmet_HMR_2497 [cytosol] → 3-oxo-tetracosa-9,12,15,18,21-all-cis-pentaenoyl-CoA [cytosol] + CO2 [cytosol] + CoA [cytosol]
   Genes: ELOVL1

32. (No3)
   0.00010288 prot_Q9GZR5 [extracellular] + pmet_HMR_2497 [cytosol] → 3-oxo-tetracosa-9,12,15,18,21-all-cis-pentaenoyl-CoA [cytosol] + CO2 [cytosol] + CoA [cytosol]
   Genes: ELOVL4

33. (No4)
   0.00010288 prot_Q9H5J4 [extracellular] + pmet_HMR_2497 [cytosol] → 3-oxo-tetracosa-9,12,15,18,21-all-cis-pentaenoyl-CoA [cytosol] + CO2 [cytosol] + CoA [cytosol]
   Genes: ELOVL6

34. (No5)
   0.00010288 prot_Q9NXB9 [extracellular] + pmet_HMR_2497 [cytosol] → 3-oxo-tetracosa-9,12,15,18,21-all-cis-pentaenoyl-CoA [cytosol] + CO2 [cytosol] + CoA [cytosol]
   Genes: ELOVL2

35. (No2)
   6.6138e-11 prot_Q9BW72 [extracellular] + pmet_HMR_2491 [cytosol] → 2-trans-7,10,13,16,19-all-cis-docosahexaenoyl-CoA [cytosol] + H2O [cytosol]
   Genes: HIGD2A

36. (No3)
   6.6138e-11 prot_B0YJ81 [extracellular] + pmet_HMR_2491 [cytosol] → 2-trans-7,10,13,16,19-all-cis-docosahexaenoyl-CoA [cytosol] + H2O [cytosol]
   Genes: HACD1

37. (No4)
   6.6138e-11 prot_Q5VWC8 [extracellular] + pmet_HMR_2491 [cytosol] → 2-trans-7,10,13,16,19-all-cis-docosahexaenoyl-CoA [cytosol] + H2O [cytosol]
   Genes: HACD4

38. (No5)
   6.6138e-11 prot_Q6Y1H2 [extracellular] + pmet_HMR_2491 [cytosol] → 2-trans-7,10,13,16,19-all-cis-docosahexaenoyl-CoA [cytosol] + H2O [cytosol]
   Genes: HACD2

39. (No2)
   0.00010288 prot_Q9BW60 [extracellular] + pmet_HMR_2486 [cytosol] → 3-oxo-docosa-7,10,13,16,19-all-cis-pentaenoyl-CoA [cytosol] + CO2 [cytosol] + CoA [cytosol]
   Genes: ELOVL1

40. (No3)
   0.00010288 prot_Q9GZR5 [extracellular] + pmet_HMR_2486 [cytosol] → 3-oxo-docosa-7,10,13,16,19-all-cis-pentaenoyl-CoA [cytosol] + CO2 [cytosol] + CoA [cytosol]
   Genes: ELOVL4

41. (No4)
   0.00010288 prot_Q9H5J4 [extracellular] + pmet_HMR_2486 [cytosol] → 3-oxo-docosa-7,10,13,16,19-all-cis-pentaenoyl-CoA [cytosol] + CO2 [cytosol] + CoA [cytosol]
   Genes: ELOVL6

42. (No5)
   0.00010288 prot_Q9NXB9 [extracellular] + pmet_HMR_2486 [cytosol] → 3-oxo-docosa-7,10,13,16,19-all-cis-pentaenoyl-CoA [cytosol] + CO2 [cytosol] + CoA [cytosol]
   Genes: ELOVL2

43. (No2)
   0.00079365 prot_O60427 [extracellular] + pmet_HMR_2484 [cytosol] → (5Z,8Z,11Z,14Z,17Z)-eicosapentaenoyl-CoA [cytosol] + 2 H2O [cytosol] + NADP+ [cytosol]
   Genes: FADS1

44. (No3)
   0.00079365 prot_Q9Y5Q0 [extracellular] + pmet_HMR_2484 [cytosol] → (5Z,8Z,11Z,14Z,17Z)-eicosapentaenoyl-CoA [cytosol] + 2 H2O [cytosol] + NADP+ [cytosol]
   Genes: FADS3

45. (arm)
   (8Z,11Z,14Z,17Z)-eicosatetraenoyl-CoA + H+ + malonyl-CoA → pmet_HMR_2515  (cytosol)
   Genes: ELOVL5 or ELOVL1 or ELOVL4 or ELOVL6 or ELOVL2

46. (No1)
   0.00010288 prot_Q9NYP7 [extracellular] + pmet_HMR_2515 [cytosol] → 3-oxo-docosa-10,13,16,19-all-cis-tetraenoyl-CoA [cytosol] + CO2 [cytosol] + CoA [cytosol]
   Genes: ELOVL5

47. (No1)
   3-oxo-docosa-10,13,16,19-all-cis-tetraenoyl-CoA [cytosol] + H+ [cytosol] + NADPH [cytosol] + 4.7893e-05 prot_Q53GQ0 [extracellular] → 3(S)-hydroxy-docosa-10,13,16,19-all-cis-tetraenoyl-CoA [cytosol] + NADP+ [cytosol]
   Genes: HSD17B12

48. (arm)
   3(S)-hydroxy-docosa-10,13,16,19-all-cis-tetraenoyl-CoA → pmet_HMR_2518  (cytosol)
   Genes: HACD3 or HIGD2A or HACD1 or HACD4 or HACD2

49. (No1)
   6.6138e-11 prot_Q9P035 [extracellular] + pmet_HMR_2518 [cytosol] → H2O [cytosol] + trans,cis,cis,cis,cis-2,10,13,16,19-docosapentaenoyl-CoA [cytosol]
   Genes: HACD3

50. (No1)
   H+ [cytosol] + NADPH [cytosol] + trans,cis,cis,cis,cis-2,10,13,16,19-docosapentaenoyl-CoA [cytosol] + 0.0016244 prot_Q9NZ01 [extracellular] → 10,13,16,19-docosatetraenoyl-CoA [cytosol] + NADP+ [cytosol]
   Genes: TECR

51. (arm)
   10,13,16,19-docosatetraenoyl-CoA + H+ + malonyl-CoA → pmet_HMR_2522  (cytosol)
   Genes: ELOVL5 or ELOVL1 or ELOVL4 or ELOVL6 or ELOVL2

52. (No1)
   0.00010288 prot_Q9NYP7 [extracellular] + pmet_HMR_2522 [cytosol] → 3-oxo-tetracosa-12,15,18,21-all-cis-tetraenoyl-CoA [cytosol] + CO2 [cytosol] + CoA [cytosol]
   Genes: ELOVL5

53. (No1)
   3-oxo-tetracosa-12,15,18,21-all-cis-tetraenoyl-CoA [cytosol] + H+ [cytosol] + NADPH [cytosol] + 4.7893e-05 prot_Q53GQ0 [extracellular] → 3(S)-hydroxy-tetracosa-12,15,18,21-all-cis-tetraenoyl-CoA [cytosol] + NADP+ [cytosol]
   Genes: HSD17B12

54. (arm)
   3(S)-hydroxy-tetracosa-12,15,18,21-all-cis-tetraenoyl-CoA → pmet_HMR_2526  (cytosol)
   Genes: HACD3 or HIGD2A or HACD1 or HACD4 or HACD2

55. (No1)
   6.6138e-11 prot_Q9P035 [extracellular] + pmet_HMR_2526 [cytosol] → H2O [cytosol] + trans,cis,cis,cis,cis-2,12,15,18,21-tetracosapentaenoyl-CoA [cytosol]
   Genes: HACD3

56. (No1)
   H+ [cytosol] + NADPH [cytosol] + trans,cis,cis,cis,cis-2,12,15,18,21-tetracosapentaenoyl-CoA [cytosol] + 0.0016244 prot_Q9NZ01 [extracellular] → 12,15,18,21-tetracosatetraenoyl-CoA [cytosol] + NADP+ [cytosol]
   Genes: TECR

57. (No2)
   6.6138e-11 prot_Q9BW72 [extracellular] + pmet_HMR_2526 [cytosol] → H2O [cytosol] + trans,cis,cis,cis,cis-2,12,15,18,21-tetracosapentaenoyl-CoA [cytosol]
   Genes: HIGD2A

58. (No3)
   6.6138e-11 prot_B0YJ81 [extracellular] + pmet_HMR_2526 [cytosol] → H2O [cytosol] + trans,cis,cis,cis,cis-2,12,15,18,21-tetracosapentaenoyl-CoA [cytosol]
   Genes: HACD1

59. (No4)
   6.6138e-11 prot_Q5VWC8 [extracellular] + pmet_HMR_2526 [cytosol] → H2O [cytosol] + trans,cis,cis,cis,cis-2,12,15,18,21-tetracosapentaenoyl-CoA [cytosol]
   Genes: HACD4

60. (No5)
   6.6138e-11 prot_Q6Y1H2 [extracellular] + pmet_HMR_2526 [cytosol] → H2O [cytosol] + trans,cis,cis,cis,cis-2,12,15,18,21-tetracosapentaenoyl-CoA [cytosol]
   Genes: HACD2

61. (No2)
   0.00010288 prot_Q9BW60 [extracellular] + pmet_HMR_2522 [cytosol] → 3-oxo-tetracosa-12,15,18,21-all-cis-tetraenoyl-CoA [cytosol] + CO2 [cytosol] + CoA [cytosol]
   Genes: ELOVL1

62. (No3)
   0.00010288 prot_Q9GZR5 [extracellular] + pmet_HMR_2522 [cytosol] → 3-oxo-tetracosa-12,15,18,21-all-cis-tetraenoyl-CoA [cytosol] + CO2 [cytosol] + CoA [cytosol]
   Genes: ELOVL4

63. (No4)
   0.00010288 prot_Q9H5J4 [extracellular] + pmet_HMR_2522 [cytosol] → 3-oxo-tetracosa-12,15,18,21-all-cis-tetraenoyl-CoA [cytosol] + CO2 [cytosol] + CoA [cytosol]
   Genes: ELOVL6

64. (No5)
   0.00010288 prot_Q9NXB9 [extracellular] + pmet_HMR_2522 [cytosol] → 3-oxo-tetracosa-12,15,18,21-all-cis-tetraenoyl-CoA [cytosol] + CO2 [cytosol] + CoA [cytosol]
   Genes: ELOVL2

65. (No2)
   6.6138e-11 prot_Q9BW72 [extracellular] + pmet_HMR_2518 [cytosol] → H2O [cytosol] + trans,cis,cis,cis,cis-2,10,13,16,19-docosapentaenoyl-CoA [cytosol]
   Genes: HIGD2A

66. (No3)
   6.6138e-11 prot_B0YJ81 [extracellular] + pmet_HMR_2518 [cytosol] → H2O [cytosol] + trans,cis,cis,cis,cis-2,10,13,16,19-docosapentaenoyl-CoA [cytosol]
   Genes: HACD1

67. (No4)
   6.6138e-11 prot_Q5VWC8 [extracellular] + pmet_HMR_2518 [cytosol] → H2O [cytosol] + trans,cis,cis,cis,cis-2,10,13,16,19-docosapentaenoyl-CoA [cytosol]
   Genes: HACD4

68. (No5)
   6.6138e-11 prot_Q6Y1H2 [extracellular] + pmet_HMR_2518 [cytosol] → H2O [cytosol] + trans,cis,cis,cis,cis-2,10,13,16,19-docosapentaenoyl-CoA [cytosol]
   Genes: HACD2

69. (No2)
   0.00010288 prot_Q9BW60 [extracellular] + pmet_HMR_2515 [cytosol] → 3-oxo-docosa-10,13,16,19-all-cis-tetraenoyl-CoA [cytosol] + CO2 [cytosol] + CoA [cytosol]
   Genes: ELOVL1

70. (No3)
   0.00010288 prot_Q9GZR5 [extracellular] + pmet_HMR_2515 [cytosol] → 3-oxo-docosa-10,13,16,19-all-cis-tetraenoyl-CoA [cytosol] + CO2 [cytosol] + CoA [cytosol]
   Genes: ELOVL4

71. (No4)
   0.00010288 prot_Q9H5J4 [extracellular] + pmet_HMR_2515 [cytosol] → 3-oxo-docosa-10,13,16,19-all-cis-tetraenoyl-CoA [cytosol] + CO2 [cytosol] + CoA [cytosol]
   Genes: ELOVL6

72. (No5)
   0.00010288 prot_Q9NXB9 [extracellular] + pmet_HMR_2515 [cytosol] → 3-oxo-docosa-10,13,16,19-all-cis-tetraenoyl-CoA [cytosol] + CO2 [cytosol] + CoA [cytosol]
   Genes: ELOVL2

73. (No2)
   6.6138e-11 prot_Q9BW72 [extracellular] + pmet_HMR_2480 [cytosol] → eicosa-(2E,8Z,11Z,14Z,17Z)-pentaenoyl-CoA [cytosol] + H2O [cytosol]
   Genes: HIGD2A

74. (No3)
   6.6138e-11 prot_B0YJ81 [extracellular] + pmet_HMR_2480 [cytosol] → eicosa-(2E,8Z,11Z,14Z,17Z)-pentaenoyl-CoA [cytosol] + H2O [cytosol]
   Genes: HACD1

75. (No4)
   6.6138e-11 prot_Q5VWC8 [extracellular] + pmet_HMR_2480 [cytosol] → eicosa-(2E,8Z,11Z,14Z,17Z)-pentaenoyl-CoA [cytosol] + H2O [cytosol]
   Genes: HACD4

76. (No5)
   6.6138e-11 prot_Q6Y1H2 [extracellular] + pmet_HMR_2480 [cytosol] → eicosa-(2E,8Z,11Z,14Z,17Z)-pentaenoyl-CoA [cytosol] + H2O [cytosol]
   Genes: HACD2

77. (No2)
   0.00010288 prot_Q9BW60 [extracellular] + pmet_HMR_2475 [cytosol] → 3-keto-eicosa-8,11,14,17-all-cis-tetraenoyl-CoA [cytosol] + CO2 [cytosol] + CoA [cytosol]
   Genes: ELOVL1

78. (No3)
   0.00010288 prot_Q9GZR5 [extracellular] + pmet_HMR_2475 [cytosol] → 3-keto-eicosa-8,11,14,17-all-cis-tetraenoyl-CoA [cytosol] + CO2 [cytosol] + CoA [cytosol]
   Genes: ELOVL4

79. (No4)
   0.00010288 prot_Q9H5J4 [extracellular] + pmet_HMR_2475 [cytosol] → 3-keto-eicosa-8,11,14,17-all-cis-tetraenoyl-CoA [cytosol] + CO2 [cytosol] + CoA [cytosol]
   Genes: ELOVL6

80. (No5)
   0.00010288 prot_Q9NXB9 [extracellular] + pmet_HMR_2475 [cytosol] → 3-keto-eicosa-8,11,14,17-all-cis-tetraenoyl-CoA [cytosol] + CO2 [cytosol] + CoA [cytosol]
   Genes: ELOVL2

81. (No2)
   0.00079365 prot_O60427 [extracellular] + pmet_HMR_2472 [cytosol] → (6Z,9Z,12Z,15Z)-octadecatetraenoyl-CoA [cytosol] + 2 H2O [cytosol] + NADP+ [cytosol]
   Genes: FADS1

82. (No3)
   0.00079365 prot_Q9Y5Q0 [extracellular] + pmet_HMR_2472 [cytosol] → (6Z,9Z,12Z,15Z)-octadecatetraenoyl-CoA [cytosol] + 2 H2O [cytosol] + NADP+ [cytosol]
   Genes: FADS3

83. (arm)
   (6Z,9Z,12Z,15Z,18Z,21Z)-tetracosahexaenoyl-CoA + O2 → pmet_HMR_2510  (peroxisome)
   Genes: ACOX3 or ACOX1

84. (No1)
   12.8601 prot_O15254 [extracellular] + pmet_HMR_2510 [peroxisome] → delta2-THA-CoA [peroxisome] + H2O2 [peroxisome]
   Genes: ACOX3

85. (No1)
   delta2-THA-CoA [peroxisome] + H2O [peroxisome] + 1.5288e-07 prot_P40939 [extracellular] + 1.5288e-07 prot_Q08426 [extracellular] + 1.5288e-07 prot_O75521 [extracellular] + 1.5288e-07 prot_P42126 [extracellular] → 3-hydroxy-THA-CoA [peroxisome]
   Genes: HADHA and EHHADH and ECI1 and ECI2

86. (No1)
   3-hydroxy-THA-CoA [peroxisome] + NAD+ [peroxisome] + 1.5288e-07 prot_Q08426 [extracellular] + 1.5288e-07 prot_P09110 [extracellular] + 1.5288e-07 prot_P51659 [extracellular] → 3-keto-THA-CoA [peroxisome] + H+ [peroxisome] + NADH [peroxisome]
   Genes: ACAA1 and EHHADH and HSD17B4

87. (No2)
   pmet_HMR_2510 [peroxisome] + 12.8601 prot_Q15067 [extracellular] → delta2-THA-CoA [peroxisome] + H2O2 [peroxisome]
   Genes: ACOX1

88. (arm)
   H+ + linolenoyl-CoA + malonyl-CoA → pmet_HMR_2530  (cytosol)
   Genes: ELOVL5 or ELOVL1 or ELOVL4 or ELOVL6 or ELOVL2

89. (No1)
   0.00010288 prot_Q9NYP7 [extracellular] + pmet_HMR_2530 [cytosol] → 3-oxoeicosa-cis,cis,cis-11,14,17-trienoyl-CoA [cytosol] + CO2 [cytosol] + CoA [cytosol]
   Genes: ELOVL5

90. (No1)
   3-oxoeicosa-cis,cis,cis-11,14,17-trienoyl-CoA [cytosol] + H+ [cytosol] + NADPH [cytosol] + 4.7893e-05 prot_Q53GQ0 [extracellular] → (3S)-hydroxy-eicosa-cis,cis,cis-11,14,17-trienoyl-CoA [cytosol] + NADP+ [cytosol]
   Genes: HSD17B12

91. (arm)
   (3S)-hydroxy-eicosa-cis,cis,cis-11,14,17-trienoyl-CoA → pmet_HMR_2535  (cytosol)
   Genes: HACD3 or HIGD2A or HACD1 or HACD4 or HACD2

92. (No1)
   6.6138e-11 prot_Q9P035 [extracellular] + pmet_HMR_2535 [cytosol] → H2O [cytosol] + trans,cis,cis,cis-2,11,14,17-eicosatetraenoyl-CoA [cytosol]
   Genes: HACD3

93. (No1)
   H+ [cytosol] + NADPH [cytosol] + trans,cis,cis,cis-2,11,14,17-eicosatetraenoyl-CoA [cytosol] + 0.0016244 prot_Q9NZ01 [extracellular] → (11Z,14Z,17Z)-eicosatrienoyl-CoA [cytosol] + NADP+ [cytosol]
   Genes: TECR

94. (arm)
   (11Z,14Z,17Z)-eicosatrienoyl-CoA + H+ + malonyl-CoA → pmet_HMR_2540  (cytosol)
   Genes: ELOVL5 or ELOVL1 or ELOVL4 or ELOVL6 or ELOVL2

95. (No1)
   0.00010288 prot_Q9NYP7 [extracellular] + pmet_HMR_2540 [cytosol] → 3-oxo-docosa-13,16,19-all-cis-trienoyl-CoA [cytosol] + CO2 [cytosol] + CoA [cytosol]
   Genes: ELOVL5

96. (No1)
   3-oxo-docosa-13,16,19-all-cis-trienoyl-CoA [cytosol] + H+ [cytosol] + NADPH [cytosol] + 4.7893e-05 prot_Q53GQ0 [extracellular] → 3(S)-hydroxy-docosa-13,16,19-all-cis-trienoyl-CoA [cytosol] + NADP+ [cytosol]
   Genes: HSD17B12

97. (arm)
   3(S)-hydroxy-docosa-13,16,19-all-cis-trienoyl-CoA → pmet_HMR_2542  (cytosol)
   Genes: HACD3 or HIGD2A or HACD1 or HACD4 or HACD2

98. (No1)
   6.6138e-11 prot_Q9P035 [extracellular] + pmet_HMR_2542 [cytosol] → H2O [cytosol] + trans,cis,cis,cis-2,13,16,19-docosatetraenoyl-CoA [cytosol]
   Genes: HACD3

99. (No1)
   H+ [cytosol] + NADPH [cytosol] + trans,cis,cis,cis-2,13,16,19-docosatetraenoyl-CoA [cytosol] + 0.0016244 prot_Q9NZ01 [extracellular] → 13,16,19-docosatrienoyl-CoA [cytosol] + NADP+ [cytosol]
   Genes: TECR

100. (No2)
   6.6138e-11 prot_Q9BW72 [extracellular] + pmet_HMR_2542 [cytosol] → H2O [cytosol] + trans,cis,cis,cis-2,13,16,19-docosatetraenoyl-CoA [cytosol]
   Genes: HIGD2A

101. (No3)
   6.6138e-11 prot_B0YJ81 [extracellular] + pmet_HMR_2542 [cytosol] → H2O [cytosol] + trans,cis,cis,cis-2,13,16,19-docosatetraenoyl-CoA [cytosol]
   Genes: HACD1

102. (No4)
   6.6138e-11 prot_Q5VWC8 [extracellular] + pmet_HMR_2542 [cytosol] → H2O [cytosol] + trans,cis,cis,cis-2,13,16,19-docosatetraenoyl-CoA [cytosol]
   Genes: HACD4

103. (No5)
   6.6138e-11 prot_Q6Y1H2 [extracellular] + pmet_HMR_2542 [cytosol] → H2O [cytosol] + trans,cis,cis,cis-2,13,16,19-docosatetraenoyl-CoA [cytosol]
   Genes: HACD2

104. (No2)
   0.00010288 prot_Q9BW60 [extracellular] + pmet_HMR_2540 [cytosol] → 3-oxo-docosa-13,16,19-all-cis-trienoyl-CoA [cytosol] + CO2 [cytosol] + CoA [cytosol]
   Genes: ELOVL1

105. (No3)
   0.00010288 prot_Q9GZR5 [extracellular] + pmet_HMR_2540 [cytosol] → 3-oxo-docosa-13,16,19-all-cis-trienoyl-CoA [cytosol] + CO2 [cytosol] + CoA [cytosol]
   Genes: ELOVL4

106. (No4)
   0.00010288 prot_Q9H5J4 [extracellular] + pmet_HMR_2540 [cytosol] → 3-oxo-docosa-13,16,19-all-cis-trienoyl-CoA [cytosol] + CO2 [cytosol] + CoA [cytosol]
   Genes: ELOVL6

107. (No5)
   0.00010288 prot_Q9NXB9 [extracellular] + pmet_HMR_2540 [cytosol] → 3-oxo-docosa-13,16,19-all-cis-trienoyl-CoA [cytosol] + CO2 [cytosol] + CoA [cytosol]
   Genes: ELOVL2

108. (No2)
   6.6138e-11 prot_Q9BW72 [extracellular] + pmet_HMR_2535 [cytosol] → H2O [cytosol] + trans,cis,cis,cis-2,11,14,17-eicosatetraenoyl-CoA [cytosol]
   Genes: HIGD2A

109. (No3)
   6.6138e-11 prot_B0YJ81 [extracellular] + pmet_HMR_2535 [cytosol] → H2O [cytosol] + trans,cis,cis,cis-2,11,14,17-eicosatetraenoyl-CoA [cytosol]
   Genes: HACD1

110. (No4)
   6.6138e-11 prot_Q5VWC8 [extracellular] + pmet_HMR_2535 [cytosol] → H2O [cytosol] + trans,cis,cis,cis-2,11,14,17-eicosatetraenoyl-CoA [cytosol]
   Genes: HACD4

111. (No5)
   6.6138e-11 prot_Q6Y1H2 [extracellular] + pmet_HMR_2535 [cytosol] → H2O [cytosol] + trans,cis,cis,cis-2,11,14,17-eicosatetraenoyl-CoA [cytosol]
   Genes: HACD2

112. (No2)
   0.00010288 prot_Q9BW60 [extracellular] + pmet_HMR_2530 [cytosol] → 3-oxoeicosa-cis,cis,cis-11,14,17-trienoyl-CoA [cytosol] + CO2 [cytosol] + CoA [cytosol]
   Genes: ELOVL1

113. (No3)
   0.00010288 prot_Q9GZR5 [extracellular] + pmet_HMR_2530 [cytosol] → 3-oxoeicosa-cis,cis,cis-11,14,17-trienoyl-CoA [cytosol] + CO2 [cytosol] + CoA [cytosol]
   Genes: ELOVL4

114. (No4)
   0.00010288 prot_Q9H5J4 [extracellular] + pmet_HMR_2530 [cytosol] → 3-oxoeicosa-cis,cis,cis-11,14,17-trienoyl-CoA [cytosol] + CO2 [cytosol] + CoA [cytosol]
   Genes: ELOVL6

115. (No5)
   0.00010288 prot_Q9NXB9 [extracellular] + pmet_HMR_2530 [cytosol] → 3-oxoeicosa-cis,cis,cis-11,14,17-trienoyl-CoA [cytosol] + CO2 [cytosol] + CoA [cytosol]
   Genes: ELOVL2

116. (No1)
   EPA [cytosol] + O2 [cytosol] + 0.034722 prot_P09917 [extracellular] → 5(S)-HpEPE [cytosol]
   Genes: ALOX5

117. HMR_2549
   5(S)-HpEPE → H2O + leukotriene A5  (cytosol)

118. (reversible)
   H2O + leukotriene A5 → 5(S)-HpEPE  (cytosol)

119. (reversible)
   5(S)-HpEPE + 2 H+ → 5(S)-HEPE + H2O  (cytosol)

120. HMR_2545
   5(S)-HEPE + H2O → 5(S)-HpEPE + 2 H+  (cytosol)

121. (arm)
   5(S)-HEPE + NADP+ → pmet_HMR_2546  (cytosol)
   Genes: DHRS4 or CBR1 or CBR3

122. (No1)
   pmet_HMR_2546 [cytosol] + 1.1431e-06 prot_Q9BTZ2 [extracellular] → 5-oxo-EPE [cytosol] + H+ [cytosol] + NADPH [cytosol]
   Genes: DHRS4

123. (reversible) (arm)
   5-oxo-EPE + H+ + NADPH → pmet_HMR_2546_REV  (cytosol)
   Genes: DHRS4 or CBR1 or CBR3

124. (reversible) (No1)
   1.5518e-06 prot_Q9BTZ2 [extracellular] + pmet_HMR_2546_REV [cytosol] → 5(S)-HEPE [cytosol] + NADP+ [cytosol]
   Genes: DHRS4

125. (reversible) (No2)
   1.5518e-06 prot_P16152 [extracellular] + pmet_HMR_2546_REV [cytosol] → 5(S)-HEPE [cytosol] + NADP+ [cytosol]
   Genes: CBR1

126. (reversible) (No3)
   1.5518e-06 prot_O75828 [extracellular] + pmet_HMR_2546_REV [cytosol] → 5(S)-HEPE [cytosol] + NADP+ [cytosol]
   Genes: CBR3

127. (No2)
   pmet_HMR_2546 [cytosol] + 1.1431e-06 prot_P16152 [extracellular] → 5-oxo-EPE [cytosol] + H+ [cytosol] + NADPH [cytosol]
   Genes: CBR1

128. (No3)
   pmet_HMR_2546 [cytosol] + 1.1431e-06 prot_O75828 [extracellular] → 5-oxo-EPE [cytosol] + H+ [cytosol] + NADPH [cytosol]
   Genes: CBR3

129. (No1)
   H2O [cytosol] + leukotriene A5 [cytosol] + 0.00013355 prot_P09960 [extracellular] → leukotriene B5 [cytosol]
   Genes: LTA4H

130. (No1)
   H+ [cytosol] + leukotriene B5 [cytosol] + NADPH [cytosol] + O2 [cytosol] + 0.0006065 prot_Q9HBI6 [extracellular] → 20-hydroxy-LTB5 [cytosol] + H2O [cytosol] + NADP+ [cytosol]
   Genes: CYP4F11

131. (reversible) (No1)
   leukotriene B5 [cytosol] + 0.00013355 prot_P09960 [extracellular] → H2O [cytosol] + leukotriene A5 [cytosol]
   Genes: LTA4H

132. (No1)
   H+ [endoplasmic reticulum] + leukotriene B5 [endoplasmic reticulum] + NADPH [endoplasmic reticulum] + O2 [endoplasmic reticulum] + 0.0006065 prot_Q9HBI6 [extracellular] → 20-hydroxy-LTB5 [endoplasmic reticulum] + H2O [endoplasmic reticulum] + NADP+ [endoplasmic reticulum]
   Genes: CYP4F11

133. (No1)
   EPA [cytosol] + O2 [cytosol] + 5.2659e-08 prot_P35354 [extracellular] → 15(R)-HpEPE [cytosol]
   Genes: PTGS2

134. (reversible)
   15(R)-HpEPE + 2 H+ → 15(R)-HEPE + H2O  (cytosol)

135. HMR 2560
   15(R)-HEPE + H2O → 15(R)-HpEPE + 2 H+  (cytosol)

136. (No1)
   15(R)-HEPE [cytosol] + O2 [cytosol] + 0.034722 prot_P09917 [extracellular] → 5(S),6(S)-epoxy-15(R)-HEPE [cytosol] + H2O [cytosol]
   Genes: ALOX5

137. (No1)
   5(S),6(S)-epoxy-15(R)-HEPE [cytosol] + H2O [cytosol] + 0.00020745 prot_P07099 [extracellular] → 15-epi-lipoxin B5 [cytosol]
   Genes: EPHX1

138. (No1)
   5(S),6(S)-epoxy-15(R)-HEPE [cytosol] + H2O [cytosol] + 0.00020745 prot_P07099 [extracellular] → 15-epi-lipoxin A5 [cytosol]
   Genes: EPHX1

139. (No1)
   EPA [nucleus] + O2 [nucleus] + 5.2659e-08 prot_P35354 [extracellular] → 15(R)-HpEPE [nucleus]
   Genes: PTGS2

140. (No1)
   EPA [endoplasmic reticulum] + O2 [endoplasmic reticulum] + 5.2659e-08 prot_P35354 [extracellular] → 15(R)-HpEPE [endoplasmic reticulum]
   Genes: PTGS2

141. (reversible)
   15(R)-HpEPE + 2 H+ → 15(R)-HEPE + H2O  (endoplasmic reticulum)

142. HMR 2571
   15(R)-HEPE + H2O → 15(R)-HpEPE + 2 H+  (endoplasmic reticulum)

143. (No1)
   15(R)-HEPE [endoplasmic reticulum] + O2 [endoplasmic reticulum] + 0.034722 prot_P09917 [extracellular] → 5(S),6(S)-epoxy-15(R)-HEPE [endoplasmic reticulum] + H2O [endoplasmic reticulum]
   Genes: ALOX5

144. (No1)
   5(S),6(S)-epoxy-15(R)-HEPE [endoplasmic reticulum] + H2O [endoplasmic reticulum] + 0.00020745 prot_P07099 [extracellular] → 15-epi-lipoxin A5 [endoplasmic reticulum]
   Genes: EPHX1

145. (No1)
   5(S),6(S)-epoxy-15(R)-HEPE [endoplasmic reticulum] + H2O [endoplasmic reticulum] + 0.00020745 prot_P07099 [extracellular] → 15-epi-lipoxin B5 [endoplasmic reticulum]
   Genes: EPHX1

146. (No1)
   EPA [peroxisome] + O2 [peroxisome] + 5.2659e-08 prot_P35354 [extracellular] → 15(R)-HpEPE [peroxisome]
   Genes: PTGS2

147. (reversible)
   15(R)-HpEPE + 2 H+ → 15(R)-HEPE + H2O  (peroxisome)

148. HMR_2577
   15(R)-HEPE + H2O → 15(R)-HpEPE + 2 H+  (peroxisome)

149. (No1)
   15(R)-HEPE [peroxisome] + O2 [peroxisome] + 0.034722 prot_P09917 [extracellular] → 5(S),6(S)-epoxy-15(R)-HEPE [peroxisome] + H2O [peroxisome]
   Genes: ALOX5

150. (No1)
   5(S),6(S)-epoxy-15(R)-HEPE [peroxisome] + H2O [peroxisome] + 0.00020745 prot_P07099 [extracellular] → 15-epi-lipoxin A5 [peroxisome]
   Genes: EPHX1

151. (No1)
   5(S),6(S)-epoxy-15(R)-HEPE [peroxisome] + H2O [peroxisome] + 0.00020745 prot_P07099 [extracellular] → 15-epi-lipoxin B5 [peroxisome]
   Genes: EPHX1

152. (arm)
   EPA + H+ + NADPH + 2 O2 → pmet_HMR_2581  (cytosol)
   Genes: PTGS2 or TBCB

153. (No1)
   5.2659e-08 prot_P35354 [extracellular] + pmet_HMR_2581 [cytosol] → H2O [cytosol] + NADP+ [cytosol] + PGH3 [cytosol]
   Genes: PTGS2

154. (arm)
   PGH3 → pmet_HMR_2583  (cytosol)
   Genes: PTGES3 or PTGES2 or PTGES

155. (No1)
   pmet_HMR_2583 [cytosol] + 3.7037e-06 prot_Q15185 [extracellular] → prostaglandin E3 [cytosol]
   Genes: PTGES3

156. (reversible) (arm)
   prostaglandin E3 → pmet_HMR_2583_REV  (cytosol)
   Genes: PTGES3 or PTGES2 or PTGES

157. (reversible) (No1)
   3.7037e-06 prot_Q15185 [extracellular] + pmet_HMR_2583_REV [cytosol] → PGH3 [cytosol]
   Genes: PTGES3

158. (reversible) (No2)
   3.7037e-06 prot_Q9H7Z7 [extracellular] + pmet_HMR_2583_REV [cytosol] → PGH3 [cytosol]
   Genes: PTGES2

159. (reversible) (No3)
   3.7037e-06 prot_O14684 [extracellular] + pmet_HMR_2583_REV [cytosol] → PGH3 [cytosol]
   Genes: PTGES

160. (No2)
   pmet_HMR_2583 [cytosol] + 3.7037e-06 prot_Q9H7Z7 [extracellular] → prostaglandin E3 [cytosol]
   Genes: PTGES2

161. (No3)
   pmet_HMR_2583 [cytosol] + 3.7037e-06 prot_O14684 [extracellular] → prostaglandin E3 [cytosol]
   Genes: PTGES

162. (No2)
   pmet_HMR_2581 [cytosol] + 5.2659e-08 prot_Q99426 [extracellular] → H2O [cytosol] + NADP+ [cytosol] + PGH3 [cytosol]
   Genes: TBCB

163. (arm)
   EPA + H+ + NADPH + 2 O2 → pmet_HMR_2582  (nucleus)
   Genes: PTGS2 or TBCB

164. (No1)
   5.2659e-08 prot_P35354 [extracellular] + pmet_HMR_2582 [nucleus] → H2O [nucleus] + NADP+ [nucleus] + PGH3 [nucleus]
   Genes: PTGS2

165. (arm)
   PGH3 → pmet_HMR_2584  (nucleus)
   Genes: PTGES3 or PTGES2 or PTGES

166. (No1)
   3.7037e-06 prot_Q15185 [extracellular] + pmet_HMR_2584 [nucleus] → prostaglandin E3 [nucleus]
   Genes: PTGES3

167. (reversible) (arm)
   prostaglandin E3 → pmet_HMR_2584_REV  (nucleus)
   Genes: PTGES3 or PTGES2 or PTGES

168. (reversible) (No1)
   3.7037e-06 prot_Q15185 [extracellular] + pmet_HMR_2584_REV [nucleus] → PGH3 [nucleus]
   Genes: PTGES3

169. (reversible) (No2)
   3.7037e-06 prot_Q9H7Z7 [extracellular] + pmet_HMR_2584_REV [nucleus] → PGH3 [nucleus]
   Genes: PTGES2

170. (reversible) (No3)
   3.7037e-06 prot_O14684 [extracellular] + pmet_HMR_2584_REV [nucleus] → PGH3 [nucleus]
   Genes: PTGES

171. (No2)
   3.7037e-06 prot_Q9H7Z7 [extracellular] + pmet_HMR_2584 [nucleus] → prostaglandin E3 [nucleus]
   Genes: PTGES2

172. (No3)
   3.7037e-06 prot_O14684 [extracellular] + pmet_HMR_2584 [nucleus] → prostaglandin E3 [nucleus]
   Genes: PTGES

173. (No2)
   5.2659e-08 prot_Q99426 [extracellular] + pmet_HMR_2582 [nucleus] → H2O [nucleus] + NADP+ [nucleus] + PGH3 [nucleus]
   Genes: TBCB

174. (arm)
   5(S)-HEPE + NADP+ → pmet_HMR_2548  (peroxisome)
   Genes: DHRS4 or CBR1 or CBR3

175. (No1)
   1.1431e-06 prot_Q9BTZ2 [extracellular] + pmet_HMR_2548 [peroxisome] → 5-oxo-EPE [peroxisome] + H+ [peroxisome] + NADPH [peroxisome]
   Genes: DHRS4

176. (reversible) (arm)
   5-oxo-EPE + H+ + NADPH → pmet_HMR_2548_REV  (peroxisome)
   Genes: DHRS4 or CBR1 or CBR3

177. (reversible) (No1)
   1.5518e-06 prot_Q9BTZ2 [extracellular] + pmet_HMR_2548_REV [peroxisome] → 5(S)-HEPE [peroxisome] + NADP+ [peroxisome]
   Genes: DHRS4

178. (reversible) (No2)
   1.5518e-06 prot_P16152 [extracellular] + pmet_HMR_2548_REV [peroxisome] → 5(S)-HEPE [peroxisome] + NADP+ [peroxisome]
   Genes: CBR1

179. (reversible) (No3)
   1.5518e-06 prot_O75828 [extracellular] + pmet_HMR_2548_REV [peroxisome] → 5(S)-HEPE [peroxisome] + NADP+ [peroxisome]
   Genes: CBR3

180. (No2)
   1.1431e-06 prot_P16152 [extracellular] + pmet_HMR_2548 [peroxisome] → 5-oxo-EPE [peroxisome] + H+ [peroxisome] + NADPH [peroxisome]
   Genes: CBR1

181. (No3)
   1.1431e-06 prot_O75828 [extracellular] + pmet_HMR_2548 [peroxisome] → 5-oxo-EPE [peroxisome] + H+ [peroxisome] + NADPH [peroxisome]
   Genes: CBR3

182. (arm)
   H2O + leukotriene C5 → pmet_HMR_2556  (cytosol)
   Genes: GGT5 or GGT1 or GGT7

183. (No1)
   2.4155e-07 prot_P36269 [extracellular] + pmet_HMR_2556 [cytosol] → glutamate [cytosol] + leukotriene D5 [cytosol]
   Genes: GGT5

184. (reversible) (arm)
   glutamate + leukotriene D5 → pmet_HMR_2556_REV  (cytosol)
   Genes: GGT5 or GGT1 or GGT7

185. (reversible) (No1)
   2.4155e-07 prot_P36269 [extracellular] + pmet_HMR_2556_REV [cytosol] → H2O [cytosol] + leukotriene C5 [cytosol]
   Genes: GGT5

186. (reversible) (No2)
   2.4155e-07 prot_P19440 [extracellular] + pmet_HMR_2556_REV [cytosol] → H2O [cytosol] + leukotriene C5 [cytosol]
   Genes: GGT1

187. (reversible) (No3)
   2.4155e-07 prot_Q9UJ14 [extracellular] + pmet_HMR_2556_REV [cytosol] → H2O [cytosol] + leukotriene C5 [cytosol]
   Genes: GGT7

188. (No2)
   2.4155e-07 prot_P19440 [extracellular] + pmet_HMR_2556 [cytosol] → glutamate [cytosol] + leukotriene D5 [cytosol]
   Genes: GGT1

189. (No3)
   2.4155e-07 prot_Q9UJ14 [extracellular] + pmet_HMR_2556 [cytosol] → glutamate [cytosol] + leukotriene D5 [cytosol]
   Genes: GGT7